Pathway: Riboflavin metabolism - Polynucleobacter sp. SHI8
KEGG pathway poln00740
Organism: Polynucleobacter sp. SHI8 (Prokaryotes > Bacteria > Betaproteobacteria > Polynucleobacter)
Derived from the reference map by orthology, which does not show that the pathway is active here.
Only part of this genome's gene assignments is listed here.
Class: Metabolism > Metabolism of cofactors and vitamins

## Riboflavin biosynthesis, plants and bacteria, GTP => riboflavin/FMN/FAD (module M00125, partly present)
1. GTP => 2,5-Diamino-6-(5-phospho-D-ribosylamino)pyrimidin-4(3H)-one. GTP + 4 H2O <=> Formate + 2,5-Diamino-6-(5-phospho-D-ribosylamino)pyrimidin-4(3H)-one + 2 Orthophosphate (R00425, EC 3.5.4.25). Catalysed by 3,4-dihydroxy 2-butanone 4-phosphate synthase / GTP cyclohydrolase II: ribBA (PSHI8_03230).
2. 2,5-Diamino-6-(5-phospho-D-ribosylamino)pyrimidin-4(3H)-one => 5-Amino-6-(5'-phosphoribosylamino)uracil. 2,5-Diamino-6-(5-phospho-D-ribosylamino)pyrimidin-4(3H)-one + H2O <=> 5-Amino-6-(5'-phosphoribosylamino)uracil + Ammonia (R03459, EC 3.5.4.26). Catalysed by diaminohydroxyphosphoribosylaminopyrimidine deaminase / 5-amino-6-(5-phosphoribosylamino)uracil reductase: ribD (PSHI8_03250).
3. 5-Amino-6-(5'-phosphoribosylamino)uracil => 5-Amino-6-(5'-phospho-D-ribitylamino)uracil. 5-Amino-6-(5'-phospho-D-ribitylamino)uracil + NADP+ <=> 5-Amino-6-(5'-phosphoribosylamino)uracil + NADPH + H+ (R03458, EC 1.1.1.193). Catalysed by diaminohydroxyphosphoribosylaminopyrimidine deaminase / 5-amino-6-(5-phosphoribosylamino)uracil reductase: ribD.
4. 5-Amino-6-(5'-phospho-D-ribitylamino)uracil => 5-Amino-6-(1-D-ribitylamino)uracil. Reaction R07280.
5. New starting compound: D-Ribulose 5-phosphate => L-3,4-Dihydroxybutan-2-one 4-phosphate. D-Ribulose 5-phosphate <=> L-3,4-Dihydroxybutan-2-one 4-phosphate + Formate (R07281, EC 4.1.99.12). Catalysed by 3,4-dihydroxy 2-butanone 4-phosphate synthase / GTP cyclohydrolase II: ribBA.
6. 5-Amino-6-(1-D-ribitylamino)uracil + L-3,4-Dihydroxybutan-2-one 4-phosphate => 6,7-Dimethyl-8-(D-ribityl)lumazine. 5-Amino-6-(1-D-ribitylamino)uracil + L-3,4-Dihydroxybutan-2-one 4-phosphate <=> 6,7-Dimethyl-8-(D-ribityl)lumazine + 2 H2O + Orthophosphate (R04457, EC 2.5.1.78). Catalysed by 6,7-dimethyl-8-ribityllumazine synthase: ribH (PSHI8_03220).
7. 6,7-Dimethyl-8-(D-ribityl)lumazine => Riboflavin. 2 6,7-Dimethyl-8-(D-ribityl)lumazine <=> Riboflavin + 5-Amino-6-(1-D-ribitylamino)uracil (R00066, EC 2.5.1.9). Catalysed by riboflavin synthase: ribE (PSHI8_03240).
8. Riboflavin => FMN. Reaction R00549.
9. FMN => FAD. Reaction R00161.

## Further reactions
* Dimethylallyl phosphate + Reduced FMN => Prenylated FMNH2. Dimethylallyl phosphate + Reduced FMN <=> Prenylated FMNH2 + Orthophosphate (R11225, EC 2.5.1.129). Catalysed by flavin prenyltransferase: ubiX (PSHI8_13790).
